bg11-EX_photon_e:95.61-wt_39Context_Model (extrevaro/e-merlin): Nucleotide Salvage Pathway
Organism: an organism or community that the file does not name
25 reactions and 20 genes.
The model file names no subsystems; reactions are grouped by the subsystem or pathway that their identifiers have in BiGG, VMH, KEGG or MetaCyc, so a group may be only a fragment of its pathway.

- ATP C10H12N5O13P3 → Diphosphate + CAMP C10H11N5O6P in the cytosol. Adenylate cyclase (EC 4.6.1.1), encoded by SGL_RS03900 or SGL_RS08340 or SGL_RS08610.
- ATP C10H12N5O13P3 + AMP C10H12N5O7P ⇌ 2 ADP C10H12N5O10P2 in the cytosol. Adenylate kinase (EC 2.7.4.3), encoded by SGL_RS02195 or SGL_RS05755.
- ATP C10H12N5O13P3 + CMP C9H12N3O8P ⇌ ADP C10H12N5O10P2 + CDP C9H12N3O11P2 in the cytosol. Cytidylate kinase (CMP) (EC 2.7.4.14, 2.7.4.25), encoded by SGL_RS10105.
- H+ + CDP C9H12N3O11P2 + Phosphoenolpyruvate → Pyruvate + CTP C9H12N3O14P3 in the cytosol. Pyruvate kinase(4) (EC 2.7.1.40), encoded by SGL_RS07035 or SGL_RS15640.
- CDP C9H12N3O11P2 + Reduced thioredoxin → H2O + DCDP C9H12N3O10P2 + Oxidized thioredoxin in the cytosol. Ribonucleoside-diphosphate reductase (CDP) (EC 1.17.4.1), encoded by SGL_RS10995 and SGL_RS18250.
- ATP C10H12N5O13P3 + DCDP C9H12N3O10P2 ⇌ ADP C10H12N5O10P2 + DCTP C9H12N3O13P3 in the cytosol. Nucleoside-diphosphate kinase (ATP:dCDP) (EC 2.7.4.6), encoded by SGL_RS12365.
- H2O + H+ + DCTP C9H12N3O13P3 → Ammonium + DUTP C9H11N2O14P3 in the cytosol. DCTP deaminase (EC 3.5.4.13), encoded by SGL_RS10020.
- ATP C10H12N5O13P3 + DUDP C9H11N2O11P2 ⇌ ADP C10H12N5O10P2 + DUTP C9H11N2O14P3 in the cytosol. Nucleoside-diphosphate kinase (ATP:dUDP) (EC 2.7.4.6), encoded by SGL_RS12365.
- GTP C10H12N5O14P3 → Diphosphate + 3',5'-Cyclic GMP in the cytosol. Guanylate cyclase (EC 4.6.1.1, 4.6.1.2), encoded by SGL_RS03900 or SGL_RS08340 or SGL_RS08610.
- ATP C10H12N5O13P3 + GMP C10H12N5O8P ⇌ ADP C10H12N5O10P2 + GDP C10H12N5O11P2 in the cytosol. Guanylate kinase (GMP:ATP) (EC 2.7.4.8), encoded by SGL_RS02240.
- ATP C10H12N5O13P3 + H+ + Nicotinate D-ribonucleotide ⇌ Diphosphate + Deamino-NAD+ in the cytosol. Nicotinate-nucleotide adenylyltransferase (EC 2.7.7.1, 2.7.7.18), encoded by SGL_RS05460 or SGL_RS16030.
- Phosphate + Adenosine ⇌ Adenine + Alpha-D-Ribose 1-phosphate in the cytosol. Purine-nucleoside phosphorylase (Adenosine) (EC 2.4.2.1), no gene assigned.
- Adenine + 5-Phospho-alpha-D-ribose 1-diphosphate → Diphosphate + AMP C10H12N5O7P in the cytosol. Adenine phosphoribosyltransferase (EC 2.4.2.7, 2.4.2.8), encoded by SGL_RS09235.
- ATP C10H12N5O13P3 + DUMP C9H11N2O8P ⇌ ADP C10H12N5O10P2 + DUDP C9H11N2O11P2 in the cytosol. Uridylate kinase (dUMP) (EC 2.7.4.13, 2.7.4.4, 2.7.4.9), encoded by SGL_RS12945.
- 5,10-Methylenetetrahydrofolate + DUMP C9H11N2O8P → 7,8-Dihydrofolate + DTMP C10H13N2O8P in the cytosol. Thymidylate synthase (EC 2.1.1.45), encoded by SGL_RS04435.
- ATP C10H12N5O13P3 + DTMP C10H13N2O8P ⇌ ADP C10H12N5O10P2 + DTDP C10H13N2O11P2 in the cytosol. DTMP kinase (EC 2.7.4.12, 2.7.4.13, 2.7.4.9), encoded by SGL_RS12945.
- ATP C10H12N5O13P3 + DTDP C10H13N2O11P2 ⇌ ADP C10H12N5O10P2 + DTTP C10H13N2O14P3 in the cytosol. Nucleoside-diphosphate kinase (ATP:dTDP) (EC 2.7.4.6), encoded by SGL_RS12365.
- ATP C10H12N5O13P3 + UMP C9H11N2O9P ⇌ ADP C10H12N5O10P2 + UDP C9H11N2O12P2 in the cytosol. UMP kinase (EC 2.7.4.14, 2.7.4.22, 2.7.4.4), encoded by SGL_RS10105 or SGL_RS12175.
- H+ + Phosphoenolpyruvate + UDP C9H11N2O12P2 → Pyruvate + UTP C9H11N2O15P3 in the cytosol. Pyruvate kinase(2) (EC 2.7.1.40), encoded by SGL_RS07035 or SGL_RS15640.
- UDP C9H11N2O12P2 + Reduced thioredoxin → H2O + DUDP C9H11N2O11P2 + Oxidized thioredoxin in the cytosol. Ribonucleoside-diphosphate reductase (UDP) (EC 1.17.4.1), encoded by SGL_RS04290.
- H+ + GDP C10H12N5O11P2 + Phosphoenolpyruvate → GTP C10H12N5O14P3 + Pyruvate in the cytosol. Pyruvate kinase(3) (EC 2.7.1.40), encoded by SGL_RS07035 or SGL_RS15640.
- GDP C10H12N5O11P2 + Reduced thioredoxin → H2O + DGDP C10H12N5O10P2 + Oxidized thioredoxin in the cytosol. Ribonucleoside-diphosphate reductase (GDP) (EC 1.17.4.1), encoded by SGL_RS10995 and SGL_RS18250.
- ATP C10H12N5O13P3 + DGDP C10H12N5O10P2 ⇌ ADP C10H12N5O10P2 + DGTP C10H12N5O13P3 in the cytosol. Nucleoside-diphosphate kinase (ATP:dGDP) (EC 2.7.4.6), encoded by SGL_RS12365.
- ADP C10H12N5O10P2 + Reduced thioredoxin → H2O + DADP C10H12N5O9P2 + Oxidized thioredoxin in the cytosol. Ribonucleoside-diphosphate reductase (ADP) (EC 1.17.4.1), encoded by SGL_RS10995 and SGL_RS18250.
- ATP C10H12N5O13P3 + DADP C10H12N5O9P2 ⇌ ADP C10H12N5O10P2 + DATP C10H12N5O12P3 in the cytosol. Nucleoside-diphosphate kinase (ATP:dADP) (EC 2.7.4.6), encoded by SGL_RS12365.

Genes: SGL_RS03900, SGL_RS08340, SGL_RS08610, SGL_RS12945, SGL_RS10020, SGL_RS02195, SGL_RS05755, SGL_RS09235, SGL_RS10105, SGL_RS02240, SGL_RS05460, SGL_RS16030, SGL_RS12365, SGL_RS04435, SGL_RS12175, SGL_RS07035, SGL_RS15640, SGL_RS10995, SGL_RS18250, SGL_RS04290